Pathway: Biosynthesis of nucleotide sugars - Polaribacter sp. Q13
KEGG pathway polq01250
Organism: Polaribacter sp. Q13 (Prokaryotes > Bacteria > Bacteroidota > Polaribacter)
The steps and any description are KEGG's general ones. This genome's genes are matched to them by orthology.
Class: Pathway map

## CMP-KDO biosynthesis, ribulose-5P => CMP-KDO (module M00063, complete in this genome)
1. D-Ribulose 5-phosphate => D-Arabinose 5-phosphate. D-Arabinose 5-phosphate <=> D-Ribulose 5-phosphate (R01530, EC 5.3.1.13). Catalysed by arabinose-5-phosphate isomerase: JOP69_00555.
2. D-Arabinose 5-phosphate => 3-Deoxy-D-manno-octulosonate 8-phosphate. 3-Deoxy-D-manno-octulosonate 8-phosphate + Orthophosphate <=> Phosphoenolpyruvate + D-Arabinose 5-phosphate + H2O (R03254, EC 2.5.1.55). Catalysed by 2-dehydro-3-deoxyphosphooctonate aldolase (KDO 8-P synthase): kdsA (JOP69_16570).
3. 3-Deoxy-D-manno-octulosonate 8-phosphate => 3-Deoxy-D-manno-octulosonate. 3-Deoxy-D-manno-octulosonate 8-phosphate + H2O <=> 3-Deoxy-D-manno-octulosonate + Orthophosphate (R03350, EC 3.1.3.45). Catalysed by 3-deoxy-D-manno-octulosonate 8-phosphate phosphatase (KDO 8-P phosphatase): JOP69_06765.
4. 3-Deoxy-D-manno-octulosonate => CMP-3-deoxy-D-manno-octulosonate. CTP + 3-Deoxy-D-manno-octulosonate <=> Diphosphate + CMP-3-deoxy-D-manno-octulosonate (R03351, EC 2.7.7.38). Catalysed by 3-deoxy-manno-octulosonate cytidylyltransferase (CMP-KDO synthetase): kdsB (JOP69_07140), JOP69_08720.

## dTDP-L-Rha biosynthesis, Glc-1P => dTDP-L-Rha (module M00793, complete in this genome)
1. D-Glucose 1-phosphate => dTDP-glucose. dTTP + D-Glucose 1-phosphate <=> Diphosphate + dTDP-glucose (R02328, EC 2.7.7.24). Catalysed by glucose-1-phosphate thymidylyltransferase: JOP69_07420, rfbA (JOP69_13375), JOP69_13465.
2. dTDP-glucose => dTDP-4-oxo-6-deoxy-D-glucose. dTDP-glucose <=> dTDP-4-oxo-6-deoxy-D-glucose + H2O (R06513, EC 4.2.1.46). Catalysed by dTDP-glucose 4,6-dehydratase: rfbB (JOP69_13370).
3. dTDP-4-oxo-6-deoxy-D-glucose <=> dTDP-4-dehydro-beta-L-rhamnose (R06514, EC 5.1.3.13). Catalysed by dTDP-4-dehydrorhamnose 3,5-epimerase: rfbC (JOP69_13380).
4. dTDP-4-dehydro-beta-L-rhamnose => dTDP-L-rhamnose. dTDP-L-rhamnose + NADP+ <=> dTDP-4-dehydro-beta-L-rhamnose + NADPH + H+ (R02777, EC 1.1.1.133). Catalysed by dTDP-4-dehydrorhamnose reductase: JOP69_07670.

## UDP-GalNAcA biosynthesis, UDP-GlcNAc => UDP-GalNAcA (module M01036, complete in this genome)
1. UDP-N-acetyl-alpha-D-glucosamine => UDP-N-acetyl-2-amino-2-deoxy-D-glucuronate. UDP-N-acetyl-alpha-D-glucosamine + 2 NAD+ + H2O <=> UDP-N-acetyl-2-amino-2-deoxy-D-glucuronate + 2 NADH + 2 H+ (R00421, EC 1.1.1.136). Catalysed by UDP-N-acetyl-D-glucosamine/UDP-N-acetyl-D-galactosamine dehydrogenase: JOP69_08765.
2. UDP-N-acetyl-2-amino-2-deoxy-D-glucuronate <=> UDP-N-acetyl-D-galactosaminuronic acid (R08706, EC 5.1.3.45). Catalysed by UDP-N-acetylglucosamine/UDP-N-acetyl-alpha-D-glucosaminouronate 4-epimerase: JOP69_08770.
3. From the substrate of step 1: UDP-N-acetyl-alpha-D-glucosamine <=> UDP-N-acetyl-D-galactosamine (R00418, EC 5.1.3.7). Catalysed by UDP-N-acetylglucosamine/UDP-N-acetyl-alpha-D-glucosaminouronate 4-epimerase: JOP69_08770.
4. UDP-N-acetyl-D-galactosamine => UDP-N-acetyl-D-galactosaminuronic acid. UDP-N-acetyl-D-galactosamine + 2 NAD+ + H2O <=> UDP-N-acetyl-D-galactosaminuronic acid + 2 NADH + 2 H+ (R06894, EC 1.1.1.-). Catalysed by UDP-N-acetyl-D-glucosamine/UDP-N-acetyl-D-galactosamine dehydrogenase: JOP69_08765.

## dTDP-D-Fuc4NAc biosynthesis, Glc-1P => dTDP-D-Fuc4NAc (module M01025, complete in this genome)
1. D-Glucose 1-phosphate => dTDP-glucose. Reaction R02328 (JOP69_07420, rfbA, JOP69_13465), as in step 1 of module M00793.
2. dTDP-glucose => dTDP-4-oxo-6-deoxy-D-glucose. Reaction R06513 (rfbB), as in step 2 of module M00793.
3. dTDP-4-oxo-6-deoxy-D-glucose => dTDP-4-amino-4,6-dideoxy-D-galactose. dTDP-4-amino-4,6-dideoxy-D-galactose + 2-Oxoglutarate <=> dTDP-4-oxo-6-deoxy-D-glucose + L-Glutamate (R04438, EC 2.6.1.59). Catalysed by dTDP-4-amino-4,6-dideoxygalactose transaminase: rffA (JOP69_00390).
4. dTDP-4-amino-4,6-dideoxy-D-galactose => dTDP-4-acetamido-4,6-dideoxy-alpha-D-galactose. Acetyl-CoA + dTDP-4-amino-4,6-dideoxy-D-galactose <=> CoA + dTDP-4-acetamido-4,6-dideoxy-alpha-D-galactose (R10142, EC 2.3.1.210). Catalysed by dTDP-4-amino-4,6-dideoxy-D-galactose acyltransferase: JOP69_00385.

## UDP-Gal biosynthesis, Gal => UDP-Gal (module M00554, complete in this genome)
1. alpha-D-Galactose => alpha-D-Galactose 1-phosphate. ATP + alpha-D-Galactose <=> ADP + alpha-D-Galactose 1-phosphate (R01092, EC 2.7.1.6). Catalysed by galactokinase: galK (JOP69_09710).
2. alpha-D-Galactose 1-phosphate => UDP-alpha-D-galactose. UDP-glucose + alpha-D-Galactose 1-phosphate <=> D-Glucose 1-phosphate + UDP-alpha-D-galactose (R00955, EC 2.7.7.12). Catalysed by UDPglucose--hexose-1-phosphate uridylyltransferase: JOP69_09715.

## GDP-L-Fuc biosynthesis, GDP-Man => GDP-L-Fuc (module M01016, complete in this genome)
1. GDP-mannose => GDP-4-dehydro-6-deoxy-D-mannose. GDP-mannose <=> GDP-4-dehydro-6-deoxy-D-mannose + H2O (R00888, EC 4.2.1.47). Catalysed by GDPmannose 4,6-dehydratase: gmd (JOP69_08730).
2. GDP-4-dehydro-6-deoxy-D-mannose => GDP-L-fucose. GDP-L-fucose + NADP+ <=> GDP-4-dehydro-6-deoxy-D-mannose + NADPH + H+ (R05692, EC 1.1.1.271). Catalysed by GDP-L-fucose synthase: JOP69_08740.

## UDP-MurNAc biosynthesis, Fru-6P => UDP-MurNAc (module M00995, partly present)
1. D-Fructose 6-phosphate => D-Glucosamine 6-phosphate. L-Glutamine + D-Fructose 6-phosphate <=> L-Glutamate + D-Glucosamine 6-phosphate (R00768, EC 2.6.1.16). Catalysed by glutamine---fructose-6-phosphate transaminase (isomerizing): glmS (JOP69_11225).
2. D-Glucosamine 6-phosphate => alpha-D-Glucosamine 1-phosphate. Reaction R02060. No gene is listed for this step.
3. alpha-D-Glucosamine 1-phosphate => N-Acetyl-alpha-D-glucosamine 1-phosphate. Reaction R05332. No gene is listed for this step.
4. N-Acetyl-alpha-D-glucosamine 1-phosphate => UDP-N-acetyl-alpha-D-glucosamine. Reaction R00416. No gene is listed for this step.
5. UDP-N-acetyl-alpha-D-glucosamine => UDP-N-acetyl-3-(1-carboxyvinyl)-D-glucosamine. Phosphoenolpyruvate + UDP-N-acetyl-alpha-D-glucosamine <=> UDP-N-acetyl-3-(1-carboxyvinyl)-D-glucosamine + Orthophosphate (R00660, EC 2.5.1.7). Catalysed by UDP-N-acetylglucosamine 1-carboxyvinyltransferase: murA (JOP69_04055).
6. UDP-N-acetyl-3-(1-carboxyvinyl)-D-glucosamine => UDP-N-acetylmuramate. UDP-N-acetylmuramate + NAD+ <=> UDP-N-acetyl-3-(1-carboxyvinyl)-D-glucosamine + NADH + H+ (R03191, EC 1.3.1.98). Catalysed by UDP-N-acetylmuramate dehydrogenase: murB (JOP69_00800). Alternatively: UDP-N-acetylmuramate + NADP+ <=> UDP-N-acetyl-3-(1-carboxyvinyl)-D-glucosamine + NADPH + H+ (R03192, EC 1.3.1.98). Catalysed by UDP-N-acetylmuramate dehydrogenase: murB.

## UDP-ManNAc3NAcA biosynthesis, UDP-GlcNAc => UDP-ManNAc3NAcA (module M01035, partly present)
1. UDP-N-acetyl-alpha-D-glucosamine => UDP-N-acetyl-2-amino-2-deoxy-D-glucuronate. Reaction R00421 (JOP69_08765), as in step 1 of module M01036.
2. UDP-N-acetyl-2-amino-2-deoxy-D-glucuronate => UDP-2-acetamido-2-deoxy-alpha-D-ribo-hex-3-uluronate. UDP-N-acetyl-2-amino-2-deoxy-D-glucuronate + NAD+ <=> UDP-2-acetamido-2-deoxy-alpha-D-ribo-hex-3-uluronate + NADH + H+ (R10140, EC 1.1.1.335). Catalysed by UDP-N-acetyl-2-amino-2-deoxyglucuronate dehydrogenase: JOP69_08760.
3. UDP-2-acetamido-2-deoxy-alpha-D-ribo-hex-3-uluronate => UDP-2-acetamido-3-amino-2,3-dideoxy-alpha-D-glucuronate. UDP-2-acetamido-2-deoxy-alpha-D-ribo-hex-3-uluronate + L-Glutamate <=> UDP-2-acetamido-3-amino-2,3-dideoxy-alpha-D-glucuronate + 2-Oxoglutarate (R10141, EC 2.6.1.98). Catalysed by UDP-2-acetamido-2-deoxy-ribo-hexuluronate aminotransferase: JOP69_16110.
4. UDP-2-acetamido-3-amino-2,3-dideoxy-alpha-D-glucuronate => UDP-2,3-diacetamido-2,3-dideoxy-alpha-D-glucuronate. Acetyl-CoA + UDP-2-acetamido-3-amino-2,3-dideoxy-alpha-D-glucuronate <=> CoA + UDP-2,3-diacetamido-2,3-dideoxy-alpha-D-glucuronate (R10100, EC 2.3.1.201). Catalysed by UDP-2-acetamido-3-amino-2,3-dideoxy-glucuronate N-acetyltransferase: JOP69_11165.
5. UDP-2,3-diacetamido-2,3-dideoxy-alpha-D-glucuronate => UDP-2,3-diacetamido-2,3-dideoxy-alpha-D-mannuronate. Reaction R09600. No gene is listed for this step.

## GDP-D-Rha4N biosynthesis, Fru-6P => GDP-D-Rha4N (module M01006, partly present)
1. D-Fructose 6-phosphate <=> D-Mannose 6-phosphate. D-Mannose 6-phosphate <=> D-Fructose 6-phosphate (R00772, EC 5.3.1.8). Catalysed by mannose-6-phosphate isomerase: JOP69_02395, manA (JOP69_04945).
2. D-Mannose 6-phosphate <=> D-Mannose 1-phosphate (R01818, EC 5.4.2.8). Catalysed by phosphomannomutase: glmM (JOP69_14725), glmM (JOP69_17095).
3. D-Mannose 1-phosphate => GDP-mannose. Reaction R00885. No gene is listed for this step.
4. GDP-mannose => GDP-4-dehydro-6-deoxy-D-mannose. Reaction R00888 (gmd), as in step 1 of module M01016.
5. GDP-4-dehydro-6-deoxy-D-mannose => GDP-4-amino-4,6-dideoxy-alpha-D-mannose. Reaction R10460. No gene is listed for this step.

## UDP-Glc biosynthesis, Glc => UDP-Glc (module M00549, partly present)
1. alpha-D-Glucose => alpha-D-Glucose 6-phosphate. Polyphosphate + alpha-D-Glucose <=> Polyphosphate + alpha-D-Glucose 6-phosphate (R02189, EC 2.7.1.63). Catalysed by polyphosphate glucokinase: JOP69_03890.
2. alpha-D-Glucose 6-phosphate => D-Glucose 1-phosphate. D-Glucose 1-phosphate <=> alpha-D-Glucose 6-phosphate (R00959, EC 5.4.2.2). Catalysed by phosphoglucomutase: JOP69_17495.
3. D-Glucose 1-phosphate => UDP-glucose. Reaction R00289. No gene is listed for this step.

## Further reactions
* 1,6-Anhydro-N-acetyl-beta-muramate => N-Acetylmuramic acid 6-phosphate. ATP + 1,6-Anhydro-N-acetyl-beta-muramate + H2O <=> ADP + N-Acetylmuramic acid 6-phosphate (R12755, EC 2.7.1.170). Catalysed by anhydro-N-acetylmuramic acid kinase: JOP69_08810.
* UDP-glucose => UDP-glucuronate. UDP-glucose + H2O + 2 NAD+ <=> UDP-glucuronate + 2 NADH + 2 H+ (R00286, EC 1.1.1.22). Catalysed by UDPglucose 6-dehydrogenase: JOP69_08745.
* UDP-N-acetyl-alpha-D-glucosamine <=> UDP-N-acetyl-D-mannosamine (R00420, EC 5.1.3.14). Catalysed by UDP-N-acetylglucosamine 2-epimerase (non-hydrolysing): wecB (JOP69_00490).
* UDP-glucose <=> UDP-alpha-D-galactose (R00291, EC 5.1.3.2). Catalysed by UDP-glucose 4-epimerase: galE (JOP69_16105).
* D-Glucose 1-phosphate => ADP-glucose. ATP + D-Glucose 1-phosphate <=> Diphosphate + ADP-glucose (R00948, EC 2.7.7.27). Catalysed by glucose-1-phosphate adenylyltransferase: JOP69_14615.
* alpha-D-Glucose 6-phosphate <=> D-Fructose 6-phosphate (R13199, EC 5.3.1.9). Catalysed by glucose-6-phosphate isomerase: pgi (JOP69_10935).
* D-Fructose => D-Fructose 6-phosphate. ATP + D-Fructose <=> ADP + D-Fructose 6-phosphate (R00760, EC 2.7.1.4). Catalysed by fructokinase: JOP69_02760, JOP69_07875.

## Modules complete in this genome
* CMP-KDO biosynthesis, ribulose-5P => CMP-KDO (M00063)
* UDP-Gal biosynthesis, Gal => UDP-Gal (M00554)
* dTDP-L-Rha biosynthesis, Glc-1P => dTDP-L-Rha (M00793)
* GDP-L-Fuc biosynthesis, GDP-Man => GDP-L-Fuc (M01016)
* UDP-GalNAcA biosynthesis, UDP-GlcNAc => UDP-GalNAcA (M01036)
* dTDP-D-Fuc4NAc biosynthesis, Glc-1P => dTDP-D-Fuc4NAc (M01025)
